AGORA2 Staphylococcus epidermidis VCU028: Glutamate metabolism
Organism: Staphylococcus epidermidis VCU028
10 reactions and 13 genes.

1. 1-pyrroline-5-carboxylate dehydrogenase, EC 1.5.1.12
   1-Pyrroline-5-carboxylate + 2 H2O + NAD+ → L-glutamate + H+ + NADH  (cytosol)
   Genes: SEVCU028_RS03980

2. ATP:L-glutamate 1-phosphotransferase
   ATP + L-glutamate + H+ ⇌ ADP + L-Glutamyl 1-phosphate  (cytosol)
   Genes: EQW00_RS09860 [WP_002468861.1] or SEVCU028_RS08275

3. Glutamine Synthetase, EC 6.3.1.2
   ATP + L-glutamate + Ammonium → ADP + L-glutamine + H+ + phosphate  (cytosol)
   Genes: 904317.3.823_18.peg

4. L-Glutamate:NADP+ oxidoreductase (transaminating), EC 1.4.1.13
   2 L-glutamate + NADP+ ⇌ 2-Oxoglutarate + L-glutamine + H+ + NADPH  (cytosol)
   Genes: SEVCU028_RS02675 and SEVCU028_RS02670

5. D-alanine transaminase, EC 2.6.1.21
   2-Oxoglutarate + D-alanine ⇌ D-Glutamate + Pyruvate  (cytosol)
   Genes: SEVCU028_RS09280 or dat [WP_001830829.1]

6. D-Glutamate hydro-lyase (cyclizing)
   D-Glutamate ⇌ 5-Oxo-D-proline + H2O  (cytosol)
   Genes: SEVCU028_RS03635

7. glutamate racemase, EC 5.1.1.3
   D-Glutamate ⇌ L-glutamate  (cytosol)
   Genes: 904317.3.966.peg

8. Glutamate Decarboxylase, EC 4.1.1.15
   L-glutamate + H+ → 4-Aminobutanoate + CO2  (cytosol)
   Genes: SEVCU028_RS00755

9. glutamate synthase (NADH2), EC 1.4.1.13
   2-Oxoglutarate + L-glutamine + H+ + NADH → 2 L-glutamate + NAD+  (cytosol)
   Genes: 904317.3.1793_1.peg or 904317.3.1794_2.peg

10. 1-pyrroline-5-carboxylate dehydrogenase, EC 1.5.1.12
   L-Glutamate 5-semialdehyde + H2O + NAD+ → L-glutamate + 2 H+ + NADH  (cytosol)
   Genes: SEVCU028_RS03980

Genes: SEVCU028_RS09280, dat, EQW00_RS09860, SEVCU028_RS08275, 904317.3.823_18.peg, SEVCU028_RS00755, SEVCU028_RS03635, SEVCU028_RS02675, SEVCU028_RS02670, 904317.3.966.peg, 904317.3.1793_1.peg, 904317.3.1794_2.peg, SEVCU028_RS03980